One subsystem of AGORA2 Enterococcus saccharolyticus DSM8903, a genome-scale metabolic model of Enterococcus saccharolyticus DSM8903, version 2.01: 16 reactions and 19 genes.

reaction | equation | compartment | EC | gene rule | PMID
D-Fructose 1-Phosphate D-Glyceraldehyde-3-Phosphate-Lyase | D-Fructose 1-phosphate ⇌ Dihydroxyacetone phosphate + D-Glyceraldehyde | cytosol | 4.1.2.13 | g.1031.peg.709 or g.1031.peg.2470 | -
Rhamnulose-1-phosphate aldolase | L-Rhamnulose 1-phosphate ⇌ Dihydroxyacetone phosphate + (S)-lactaldehyde | cytosol | 4.1.2.19 | g.1031.peg.2493 and g.1031.peg.2493 | -
Triokinase | ATP + D-Glyceraldehyde → ADP + Glyceraldehyde 3-phosphate + proton | cytosol | 2.7.1.28 | g.1031.peg.801 | -
L-fucose isomerase | L-fucose ⇌ L-fuculose | cytosol | 5.3.1.25 | g.1031.peg.541 | -
Fucokinase | ATP + L-fucose → ADP + L-Fucose 1-phosphate + proton | cytosol | 2.7.1.52 | g.1031.peg.1815 | -
Hexokinase (D-Mannose:ATP) | ATP + D-Mannose → ADP + proton + D-Mannose 6-phosphate | cytosol | 2.7.1.1, 2.7.1.7 | - | -
Mannose-6-Phosphate Isomerase | D-Mannose 6-phosphate ⇌ D-Fructose 6-phosphate | cytosol | 5.3.1.8 | - | -
sorbitol-6-phosphate dehydrogenase | Nicotinamide adenine dinucleotide + D-Sorbitol 6-phosphate ⇌ D-Fructose 6-phosphate + proton + Nicotinamide adenine dinucleotide - reduced | cytosol | 1.1.1.140 | g.1031.peg.2217 or g.1031.peg.2217 | -
Phosphomannomutase | D-Mannose 1-phosphate ⇌ D-Mannose 6-phosphate | cytosol | 5.4.2.8 | g.1031.peg.1746 or g.1031.peg.251 | -
mannose-1-phosphate guanylyltransferase | GTP + proton + D-Mannose 1-phosphate → GDP-alpha-D-mannose(2-) + Diphosphate | cytosol | 2.7.7.13 | (g.1031.peg.2725 or g.1031.peg.251 or g.1031.peg.1186) or (g.1031.peg.251 or g.1031.peg.2725 or g.1031.peg.1186) | -
Alpha-galactosidase (EC 3.2.1.22) | Water + mannotriose (beta-1,4) ⇌ D-Galactose + Melibiose | cytosol | 3.2.1.22 | g.1031.peg.149 or g.1031.peg.56 or g.1031.peg.2638 | -
L-rhamnose isomerase | L-Rhamnose ⇌ L-Rhamnulose | cytosol | 5.3.1.14 | g.1031.peg.2651 or g.1031.peg.2651 | -
rhamnulokinase | ATP + L-Rhamnulose → ADP + proton + L-Rhamnulose 1-phosphate | cytosol | 2.7.1.5 | g.1031.peg.335 | -
L-sorbose 1-phosphate reductase | Nicotinamide adenine dinucleotide phosphate - reduced + L-Sorbose 1-phosphate ⇌ Nicotinamide adenine dinucleotide phosphate + D-Sorbitol 6-phosphate | cytosol | 1.1.1.- | g.1031.peg.2380 | -
xylose isomerase | D-glucose ⇌ D-Fructose | cytosol | 5.3.1.5 | g.1031.peg.626 | -
Hexokinase (D-Fructose:ATP) | ATP + D-Fructose → ADP + D-Fructose 6-phosphate + proton | cytosol | 2.7.1.1, 2.7.1.4 | g.1031.peg.851 | -

Genes: g.1031.peg.709, g.1031.peg.2470, g.1031.peg.541, g.1031.peg.1815, g.1031.peg.851, g.1031.peg.2725, g.1031.peg.251, g.1031.peg.1186, g.1031.peg.149, g.1031.peg.56, g.1031.peg.2638, g.1031.peg.1746, g.1031.peg.2651, g.1031.peg.335, g.1031.peg.2493, g.1031.peg.2217, g.1031.peg.2380, g.1031.peg.801, g.1031.peg.626

Subsystem: Fructose and mannose metabolism